Methane metabolism in Vulcanisaeta moutnovskia (strain 768-28)
Subsystem of Path2Models BMID000000142001, a genome-scale metabolic model of Vulcanisaeta moutnovskia (strain 768-28). It holds 26 reactions and 60 genes.
The model assigns no subsystems; reactions are grouped by the KEGG pathway of their KEGG reaction, so a group may be only a fragment of its pathway. Arrows are two-way because the pipeline did not curate directions.

1. D-fructose-1,6-bisphosphate D-glyceraldehyde-3-phosphate-lyase (glycerone-phosphate-forming) (MNXR2184_i), EC 4.1.2.13
   D-fructofuranose 1,6-bisphosphate(4-) ⇌ D-glyceraldehyde 3-phosphate + glycerone phosphate  (intracellular)
   Genes: VMUT_RS06540 or fbp or MetaCyc_GHEG_1291_MONOMER or MetaCyc_GHEG_2368_MONOMER

2. ATP:D-fructose-6-phosphate 1-phosphotransferase (MNXR39694_i), EC 2.7.1.11
   H(+) + D-fructofuranose 1,6-bisphosphate(4-) + ADP ⇌ ATP + beta-D-fructofuranose 6-phosphate(2-)  (intracellular)
   Genes: VMUT_RS06545 or fbp

3. D-Fructose-1,6-bisphosphate 1-phosphohydrolase (MNXR39683_i), EC 3.1.3.11
   H2O + D-fructofuranose 1,6-bisphosphate(4-) ⇌ beta-D-fructofuranose 6-phosphate(2-) + phosphate  (intracellular)
   Genes: fbp or VMUT_RS06545

4. D-arabino-hex-3-ulose-6-phosphate isomerase (MNXR36673_i), EC 5.3.1.27
   beta-D-fructofuranose 6-phosphate(2-) ⇌ D-arabino-hex-3-ulose 6-phosphate(2-)  (intracellular)
   Genes: hxlB or MetaCyc_GHEG_1905_MONOMER

5. D-arabino-hex-3-ulose-6-phosphate formaldehyde-lyase (D-ribulose-5-phosphate-forming) (MNXR5933_i), EC 4.1.2.-, 4.1.2.43
   D-ribulose 5-phosphate(2-) + formaldehyde ⇌ D-arabino-hex-3-ulose 6-phosphate(2-)  (intracellular)
   Genes: VMUT_RS01370

6. Acetate:CoA ligase (AMP-forming) (MNXR453_i), EC 6.2.1.1
   diphosphate(3-) + AMP + acetyl-CoA(4-) ⇌ CoA + acetate + ATP  (intracellular)
   Genes: acs or VMUT_RS06630 or VMUT_RS11845 or VMUT_RS03760 or MetaCyc_GHEG_87_MONOMER or MetaCyc_GHEG_778_MONOMER or MetaCyc_GHEG_2334_MONOMER

7. O-phospho-L-serine phosphohydrolase (MNXR4486_i), EC 3.1.3.2, 3.1.3.26, 3.1.3.3, 3.1.3.8
   H2O + O-phospho-L-serine ⇌ L-serine + phosphate  (intracellular)
   Genes: VMUT_RS08160 or MetaCyc_GHEG_1614_MONOMER

8. 5,10-Methylenetetrahydrofolate:glycine hydroxymethyltransferase (MNXR2619_i), EC 2.1.2.1
   (6R)-5,10-methylenetetrahydrofolate + H2O + glycine ⇌ L-serine + (6S)-5,6,7,8-tetrahydrofolate  (intracellular)
   Genes: glyA or MetaCyc_GHEG_96_MONOMER

9. 5,10-methylenetetrahydromethanopterin:glycine hydroxymethyltransferase (MNXR18595_i), EC 2.1.2.-, 2.1.2.1
   H2O + glycine + 5,10-methylenetetrahydromethanopterin(3-) ⇌ L-serine + 5,6,7,8-tetrahydromethanopterin(3-)  (intracellular)
   Genes: glyA

10. carbon monoxide dehydrogenase/acetyl-CoA synthase (CODH/ACS) (MNXR18594_i), EC 1.2.7.4, 1.2.99.2, 2.1.1.245, 2.3.1.-, 2.3.1.169
   H(+) + acetyl-CoA(4-) + 5,6,7,8-tetrahydromethanopterin(3-) ⇌ CoA + 5-methyl-5,6,7,8-tetrahydromethanopterin + carbon monoxide(1+)  (intracellular)
   Genes: cutC or cutB

11. carbon-monoxide,water:ferredoxin oxidoreductase (MNXR8397_i), EC 1.2.7.4
   CO(2) + reduced ferredoxin ⇌ oxidized ferredoxin + H2O + carbon monoxide(1+)  (intracellular)
   Genes: cutC or cutB

12. pyruvate:ferredoxin 2-oxidoreductase (CoA-acetylating) (MNXR56605_i), EC 1.2.7.-, 1.2.7.1
   H(+) + CO(2) + reduced ferredoxin + acetyl-CoA(4-) ⇌ CoA + oxidized ferredoxin + pyruvate  (intracellular)
   Genes: VMUT_RS01830 or VMUT_RS01835 or VMUT_RS01840 or porB or VMUT_RS02090 or VMUT_RS02095 or VMUT_RS02100 or VMUT_RS02105 or VMUT_RS06200 or VMUT_RS06205 or VMUT_RS06210 or VMUT_RS04895 or MetaCyc_GHEG_356_MONOMER or MetaCyc_GHEG_357_MONOMER or MetaCyc_GHEG_358_MONOMER or MetaCyc_GHEG_359_MONOMER or MetaCyc_GHEG_1224_MONOMER or MetaCyc_GHEG_1225_MONOMER or MetaCyc_GHEG_1226_MONOMER or MetaCyc_GHEG_1452_MONOMER

13. ATP:pyruvate,water phosphotransferase (MNXR4414_i), EC 2.7.9.2
   H2O + pyruvate + ATP ⇌ 2 H(+) + AMP + phosphoenolpyruvate + phosphate  (intracellular)
   Genes: pyk or MetaCyc_GHEG_1346_MONOMER

14. 2-phospho-D-glycerate hydro-lyase (phosphoenolpyruvate-forming) (MNXR1898_i), EC 4.2.1.11
   H2O + phosphoenolpyruvate ⇌ 2-phospho-D-glycerate  (intracellular)
   Genes: eno or MetaCyc_GHEG_1613_MONOMER

15. 2-Phospho-D-glycerate 2,3-phosphomutase (MNXR4195_i), EC 5.4.2.1, 5.4.2.4
   3-phospho-D-glycerate ⇌ 2-phospho-D-glycerate  (intracellular)
   Genes: VMUT_RS06795 or VMUT_RS10600 or MetaCyc_GHEG_1342_MONOMER or MetaCyc_GHEG_2089_MONOMER

16. ATP:(R)-glycerate 2-phosphotransferase (MNXR2757_i), EC 2.7.1.165, 2.7.1.31
   H(+) + 2-phospho-D-glycerate + ADP ⇌ D-glycerate + ATP  (intracellular)
   Genes: VMUT_RS01300 or MetaCyc_GHEG_252_MONOMER

17. D-Glycerate:NAD+ 2-oxidoreductase (MNXR2769_i), EC 1.1.1.26, 1.1.1.29, 1.1.1.79, 1.1.1.81
   H(+) + NADH(2-) + 3-hydroxypyruvate ⇌ D-glycerate + NAD(+)  (intracellular)
   Genes: MetaCyc_GHEG_252_MONOMER

18. (S)-malate:NAD+ oxidoreductase (MNXR3464_i), EC 1.1.1.299, 1.1.1.37, 1.1.1.38
   H(+) + NADH(2-) + oxaloacetate ⇌ NAD(+) + (S)-malate  (intracellular)
   Genes: VMUT_RS01070

19. 3-Phospho-D-glycerate:NAD+ 2-oxidoreductase (MNXR4184_i), EC 1.1.1.95
   H(+) + NADH(2-) + 3-phospho-hydroxypyruvate ⇌ 3-phospho-D-glycerate + NAD(+)  (intracellular)
   Genes: VMUT_RS07085 or VMUT_RS11150 or MetaCyc_GHEG_2198_MONOMER

20. Formate:NAD+ oxidoreductase (MNXR2200_i), EC 1.2.1.2
   formate + NAD(+) ⇌ NADH(2-) + CO(2)  (intracellular)
   Genes: fdhF or MetaCyc_GHEG_832_MONOMER

21. phosphate:oxaloacetate carboxy-lyase (adding phosphate;phosphoenolpyruvate-forming) (MNXR4381_i), EC 4.1.1.31
   H(+) + oxaloacetate + phosphate ⇌ CO(2) + H2O + phosphoenolpyruvate  (intracellular)
   Genes: VMUT_RS08190

22. formate:NADP+ oxidoreductase (MNXR6148_i), EC 1.2.1.2, 1.2.1.43
   formate + NADP(+) ⇌ CO(2) + NADPH  (intracellular)
   Genes: fdhF or MetaCyc_GHEG_832_MONOMER

23. L-Serine:glyoxylate aminotransferase (MNXR5465_i), EC 2.6.1.45
   L-serine + glyoxylate ⇌ glycine + 3-hydroxypyruvate  (intracellular)
   Genes: glyA

24. Coenzyme B:coenzyme M:methanophenazine oxidoreductase (MNXR36055_i), EC 1.8.98.1
   methanophenazine + coenzyme M + Coenzyme B ⇌ CoM-S-S-CoB(4-) + dihydromethanophenazine  (intracellular)
   Genes: VMUT_RS03295 or VMUT_RS12115

25. S-(hydroxymethyl)glutathione synthase (MNXR2064_i), EC 4.4.1.22
   formaldehyde + glutathione ⇌ S-(hydroxymethyl)glutathione(1-)  (intracellular)

26. 3-Phosphoserine:2-oxoglutarate aminotransferase (MNXR32268_i), EC 2.6.1.52
   2-oxoglutarate + O-phospho-L-serine ⇌ 3-phospho-hydroxypyruvate + L-glutamate  (intracellular)